A KEGG organism pathway
Organism: Fuscovulum ytuae (Prokaryotes > Bacteria > Alphaproteobacteria > Fuscovulum)
The steps and any description are KEGG's general ones. This genome's genes are matched to them by orthology.
Only part of this genome's gene assignments is listed here.

[Reaction sequence 1]
(1) Pyruvate => (S)-2-Acetolactate. (S)-2-Acetolactate + CO2 <=> 2 Pyruvate (R00226, EC 2.2.1.6). Catalysed by acetolactate synthase I/II/III large subunit: QF092_04860, QF092_07985, QF092_09225; acetolactate synthase I/III small subunit: ilvN (QF092_04865).
(2) (S)-2-Acetolactate <=> 3-Hydroxy-3-methyl-2-oxobutanoic acid (R05071, EC 1.1.1.86). Catalysed by ketol-acid reductoisomerase: ilvC (QF092_00235).
(3) 3-Hydroxy-3-methyl-2-oxobutanoic acid => (R)-2,3-Dihydroxy-3-methylbutanoate. (R)-2,3-Dihydroxy-3-methylbutanoate + NADP+ <=> 3-Hydroxy-3-methyl-2-oxobutanoic acid + NADPH + H+ (R04440, EC 1.1.1.86). Catalysed by ketol-acid reductoisomerase: ilvC.
* Alternative to steps 2-3: (S)-2-Acetolactate => (R)-2,3-Dihydroxy-3-methylbutanoate. (R)-2,3-Dihydroxy-3-methylbutanoate + NADP+ <=> (S)-2-Acetolactate + NADPH + H+ (R04439, EC 1.1.1.86). Catalysed by ketol-acid reductoisomerase: ilvC.
(4) (R)-2,3-Dihydroxy-3-methylbutanoate => 3-Methyl-2-oxobutanoic acid. (R)-2,3-Dihydroxy-3-methylbutanoate <=> 3-Methyl-2-oxobutanoic acid + H2O (R04441, EC 4.2.1.9). Catalysed by dihydroxy-acid dehydratase: ilvD (QF092_16800), ilvD (QF092_19825).
(5) 3-Methyl-2-oxobutanoic acid <=> L-Valine. L-Valine + 2-Oxoglutarate <=> 3-Methyl-2-oxobutanoic acid + L-Glutamate (R01214, EC 2.6.1.42). Catalysed by branched-chain amino acid aminotransferase: QF092_09640, QF092_12370, QF092_13515.
(6) New starting compound: 2-Oxobutanoate => (S)-2-Aceto-2-hydroxybutanoate. Pyruvate + 2-Oxobutanoate <=> (S)-2-Aceto-2-hydroxybutanoate + CO2 (R08648, EC 2.2.1.6). Catalysed by acetolactate synthase I/II/III large subunit: QF092_04860, QF092_07985, QF092_09225; acetolactate synthase I/III small subunit: ilvN.
(7) (S)-2-Aceto-2-hydroxybutanoate <=> (R)-3-Hydroxy-3-methyl-2-oxopentanoate (R05069, EC 1.1.1.86). Catalysed by ketol-acid reductoisomerase: ilvC.
(8) (R)-3-Hydroxy-3-methyl-2-oxopentanoate => (R)-2,3-Dihydroxy-3-methylpentanoate. (R)-2,3-Dihydroxy-3-methylpentanoate + NADP+ <=> (R)-3-Hydroxy-3-methyl-2-oxopentanoate + NADPH + H+ (R05068, EC 1.1.1.86). Catalysed by ketol-acid reductoisomerase: ilvC.
(9) (R)-2,3-Dihydroxy-3-methylpentanoate => (S)-3-Methyl-2-oxopentanoic acid. (R)-2,3-Dihydroxy-3-methylpentanoate <=> (S)-3-Methyl-2-oxopentanoic acid + H2O (R05070, EC 4.2.1.9). Catalysed by dihydroxy-acid dehydratase: ilvD.
(10) (S)-3-Methyl-2-oxopentanoic acid <=> L-Isoleucine. L-Isoleucine + 2-Oxoglutarate <=> (S)-3-Methyl-2-oxopentanoic acid + L-Glutamate (R02199, EC 2.6.1.42). Catalysed by branched-chain amino acid aminotransferase: QF092_09640, QF092_12370, QF092_13515.

[Reaction sequence 2]
(1) Oxaloacetate + Acetyl-CoA => Citrate. Citrate + CoA <=> Acetyl-CoA + H2O + Oxaloacetate (R00351, EC 2.3.3.1). Catalysed by citrate synthase: gltA (QF092_05385).
(2) Citrate => Isocitrate. Citrate <=> cis-Aconitate + H2O (R01325, EC 4.2.1.3). Catalysed by aconitate hydratase: acnA (QF092_04695). Then: Isocitrate <=> cis-Aconitate + H2O (R01900, EC 4.2.1.3). Catalysed by aconitate hydratase: acnA. Alternatively: Citrate <=> Isocitrate (R01324, EC 4.2.1.3). Catalysed by aconitate hydratase: acnA.
(3) Isocitrate => 2-Oxoglutarate. Isocitrate + NADP+ <=> Oxalosuccinate + NADPH + H+ (R01899, EC 1.1.1.42). Catalysed by isocitrate dehydrogenase: QF092_03940. Then: Oxalosuccinate <=> 2-Oxoglutarate + CO2 (R00268, EC 1.1.1.42). Catalysed by isocitrate dehydrogenase: QF092_03940. Alternatively: Isocitrate + NADP+ <=> 2-Oxoglutarate + CO2 + NADPH + H+ (R00267, EC 1.1.1.42). Catalysed by isocitrate dehydrogenase: QF092_03940.

[Reaction sequence 3]
(1) L-Glutamate => N-Acetyl-L-glutamate. Acetyl-CoA + L-Glutamate <=> CoA + N-Acetyl-L-glutamate (R00259, EC 2.3.1.1). Catalysed by glutamate N-acetyltransferase / amino-acid N-acetyltransferase: argJ (QF092_12560).
(2) N-Acetyl-L-glutamate => N-Acetyl-L-glutamate 5-phosphate. ATP + N-Acetyl-L-glutamate <=> ADP + N-Acetyl-L-glutamate 5-phosphate (R02649, EC 2.7.2.8). Catalysed by acetylglutamate kinase: argB (QF092_15830).
(3) N-Acetyl-L-glutamate 5-phosphate => N-Acetyl-L-glutamate 5-semialdehyde. N-Acetyl-L-glutamate 5-semialdehyde + Orthophosphate + NADP+ <=> N-Acetyl-L-glutamate 5-phosphate + NADPH + H+ (R03443, EC 1.2.1.38). Catalysed by N-acetyl-gamma-glutamyl-phosphate reductase: argC (QF092_03645).
(4) N-Acetyl-L-glutamate 5-semialdehyde => N-Acetylornithine. N-Acetylornithine + 2-Oxoglutarate <=> N-Acetyl-L-glutamate 5-semialdehyde + L-Glutamate (R02283, EC 2.6.1.11). Catalysed by acetylornithine/N-succinyldiaminopimelate aminotransferase: QF092_00890.
(5) N-Acetylornithine => L-Ornithine. N-Acetylornithine + H2O <=> Acetate + L-Ornithine (R00669, EC 3.5.1.16). Catalysed by acetylornithine deacetylase: argE (QF092_06420), argE (QF092_10680). Alternatively: N-Acetylornithine + L-Glutamate <=> L-Ornithine + N-Acetyl-L-glutamate (R02282, EC 2.3.1.35). Catalysed by glutamate N-acetyltransferase / amino-acid N-acetyltransferase: argJ.

[Reaction sequence 4]
(1) 3-Methyl-2-oxobutanoic acid + Acetyl-CoA => alpha-Isopropylmalate. alpha-Isopropylmalate + CoA <=> Acetyl-CoA + 3-Methyl-2-oxobutanoic acid + H2O (R01213, EC 2.3.3.13). Catalysed by 2-isopropylmalate synthase: cimA (QF092_03765), QF092_18205.
(2) alpha-Isopropylmalate => (2R,3S)-3-Isopropylmalate. alpha-Isopropylmalate <=> 2-Isopropylmaleate + H2O (R03968, EC 4.2.1.33). Catalysed by 3-isopropylmalate/(R)-2-methylmalate dehydratase large subunit: leuC (QF092_10840); 3-isopropylmalate/(R)-2-methylmalate dehydratase small subunit: leuD (QF092_10845). Then: (2R,3S)-3-Isopropylmalate <=> 2-Isopropylmaleate + H2O (R04001, EC 4.2.1.33). Catalysed by 3-isopropylmalate/(R)-2-methylmalate dehydratase large subunit: leuC; 3-isopropylmalate/(R)-2-methylmalate dehydratase small subunit: leuD.
(3) (2R,3S)-3-Isopropylmalate => 4-Methyl-2-oxopentanoate. (2R,3S)-3-Isopropylmalate + NAD+ <=> (2S)-2-Isopropyl-3-oxosuccinate + NADH + H+ (R04426, EC 1.1.1.85). Catalysed by 3-isopropylmalate dehydrogenase: leuB (QF092_10860). Then: 4-Methyl-2-oxopentanoate + CO2 <=> (2S)-2-Isopropyl-3-oxosuccinate (R01652). Non-enzymatic.

[Reaction sequence 5 (genes listed for only part of it)]
(1) Pyruvate => (R)-2-Methylmalate. Reaction R07399.
(2) (R)-2-Methylmalate => 2-Methylmaleate. (R)-2-Methylmalate <=> 2-Methylmaleate + H2O (R03896, EC 4.2.1.35). Catalysed by 3-isopropylmalate/(R)-2-methylmalate dehydratase large subunit: leuC; 3-isopropylmalate/(R)-2-methylmalate dehydratase small subunit: leuD.
(3) 2-Methylmaleate => D-erythro-3-Methylmalate. 2-Methylmaleate + H2O <=> D-erythro-3-Methylmalate (R03898, EC 4.2.1.35). Catalysed by 3-isopropylmalate/(R)-2-methylmalate dehydratase large subunit: leuC; 3-isopropylmalate/(R)-2-methylmalate dehydratase small subunit: leuD.
(4) D-erythro-3-Methylmalate => 2-Oxobutanoate. 2-Oxobutanoate + CO2 + NADH + H+ <=> D-erythro-3-Methylmalate + NAD+ (R00994, EC 1.1.1.85). Catalysed by 3-isopropylmalate dehydrogenase: leuB.

[Further reactions]
* L-Aspartate => 4-Phospho-L-aspartate. ATP + L-Aspartate <=> ADP + 4-Phospho-L-aspartate (R00480, EC 2.7.2.4). Catalysed by aspartate kinase: QF092_07300.
* 4-Phospho-L-aspartate => L-Aspartate 4-semialdehyde. L-Aspartate 4-semialdehyde + Orthophosphate + NADP+ <=> 4-Phospho-L-aspartate + NADPH + H+ (R02291, EC 1.2.1.11). Catalysed by aspartate-semialdehyde dehydrogenase: QF092_11165.
* Links 2-Oxoglutarate + L-Phenylalanine and L-Glutamate + Phenylpyruvate. L-Phenylalanine + 2-Oxoglutarate <=> Phenylpyruvate + L-Glutamate (R00694, EC 2.6.1.1). Catalysed by aspartate aminotransferase: QF092_01355.
* Links 2-Oxoglutarate + L-Tyrosine and L-Glutamate + 3-(4-Hydroxyphenyl)pyruvate. L-Tyrosine + 2-Oxoglutarate <=> 3-(4-Hydroxyphenyl)pyruvate + L-Glutamate (R00734, EC 2.6.1.1). Catalysed by aspartate aminotransferase: QF092_01355.
* 2-Oxoglutarate => Succinyl-CoA. 2-Oxoglutarate + CoA + NAD+ <=> Succinyl-CoA + CO2 + NADH + H+ (R08549, EC 1.2.1.105). Catalysed by 2-oxoglutarate dehydrogenase E1 component: QF092_08960; dihydrolipoyl dehydrogenase: lpdA (QF092_03490), lpdA (QF092_08975); 2-oxoglutarate dehydrogenase E2 component (dihydrolipoamide succinyltransferase): odhB (QF092_08965).
* 2-Oxoadipate => Glutaryl-CoA. 2-Oxoadipate + CoA + NAD+ <=> Glutaryl-CoA + CO2 + NADH + H+ (R01933, EC 1.2.1.-). Catalysed by dihydrolipoyl dehydrogenase: lpdA; 2-oxoglutarate dehydrogenase E2 component (dihydrolipoamide succinyltransferase): odhB.
* Pyruvate => Acetyl-CoA. Pyruvate + CoA + NAD+ <=> Acetyl-CoA + CO2 + NADH + H+ (R00209, EC 1.2.1.104). Catalysed by pyruvate dehydrogenase E1 component subunit alpha: pdhA (QF092_04525); pyruvate dehydrogenase E1 component subunit beta: QF092_04530; dihydrolipoyl dehydrogenase: lpdA; pyruvate dehydrogenase E2 component (dihydrolipoyllysine-residue acetyltransferase): QF092_04535.
* 3-Methyl-2-oxobutanoic acid => 2-Methylpropanoyl-CoA. 3-Methyl-2-oxobutanoic acid + CoA + NAD+ <=> 2-Methylpropanoyl-CoA + CO2 + NADH + H+ (R01210, EC 1.2.1.25). Catalysed by dihydrolipoyl dehydrogenase: lpdA.
* 2-Oxobutanoate <=> (S)-2-Aminobutanoate. (S)-2-Aminobutanoate + 2-Oxoglutarate <=> 2-Oxobutanoate + L-Glutamate (R10991, EC 2.6.1.42). Catalysed by branched-chain amino acid aminotransferase: QF092_09640, QF092_12370, QF092_13515.
* (S)-3-Methyl-2-oxopentanoic acid => (S)-2-Methylbutanoyl-CoA. (S)-3-Methyl-2-oxopentanoic acid + CoA + NAD+ <=> (S)-2-Methylbutanoyl-CoA + CO2 + NADH + H+ (R03171, EC 1.2.1.25). Catalysed by dihydrolipoyl dehydrogenase: lpdA.
* Oxaloacetate <=> L-Aspartate. L-Aspartate + 2-Oxoglutarate <=> Oxaloacetate + L-Glutamate (R00355, EC 2.6.1.1). Catalysed by aspartate aminotransferase: QF092_01355.
* alpha-Isopropylmalate => (2R,3S)-3-Isopropylmalate. (2R,3S)-3-Isopropylmalate <=> alpha-Isopropylmalate (R10170, EC 4.2.1.33). Catalysed by 3-isopropylmalate/(R)-2-methylmalate dehydratase large subunit: leuC; 3-isopropylmalate/(R)-2-methylmalate dehydratase small subunit: leuD.
* (2R,3S)-3-Isopropylmalate => 4-Methyl-2-oxopentanoate. (2R,3S)-3-Isopropylmalate + NAD+ <=> 4-Methyl-2-oxopentanoate + CO2 + NADH + H+ (R10052, EC 1.1.1.85). Catalysed by 3-isopropylmalate dehydrogenase: leuB.
* 4-Methyl-2-oxopentanoate <=> L-Leucine. L-Leucine + 2-Oxoglutarate <=> 4-Methyl-2-oxopentanoate + L-Glutamate (R01090, EC 2.6.1.42). Catalysed by branched-chain amino acid aminotransferase: QF092_09640, QF092_12370, QF092_13515.
* 4-Methyl-2-oxopentanoate => 3-Methylbutanoyl-CoA. 4-Methyl-2-oxopentanoate + CoA + NAD+ <=> 3-Methylbutanoyl-CoA + CO2 + NADH + H+ (R01651, EC 1.2.1.25). Catalysed by dihydrolipoyl dehydrogenase: lpdA.
* L-Alanine <=> Pyruvate. L-Alanine + Glyoxylate <=> Pyruvate + Glycine (R00369, EC 2.6.1.44). Catalysed by alanine-glyoxylate transaminase / serine-glyoxylate transaminase / serine-pyruvate transaminase: QF092_06515, QF092_10360, QF092_14525.
* 2-(2'-Methylthio)ethylmalic acid <=> 3-(2'-Methylthio)ethylmalic acid (R08620, EC 4.2.1.170). Catalysed by 3-isopropylmalate/(R)-2-methylmalate dehydratase large subunit: leuC.
* Links 2-Oxo-5-methylthiopentanoic acid and Homomethionine. 2-Oxo-5-methylthiopentanoic acid + L-Amino acid <=> Homomethionine + 2-Oxo acid (R08622, EC 2.6.1.-). Catalysed by branched-chain amino acid aminotransferase: QF092_09640, QF092_12370, QF092_13515.
* 2-(3'-Methylthio)propylmalic acid <=> 3-(3'-Methylthio)propylmalic acid (R08624, EC 4.2.1.170). Catalysed by 3-isopropylmalate/(R)-2-methylmalate dehydratase large subunit: leuC.
* Links 2-Oxo-6-methylthiohexanoic acid and Dihomomethionine. 2-Oxo-6-methylthiohexanoic acid + L-Amino acid <=> Dihomomethionine + 2-Oxo acid (R08626, EC 2.6.1.-). Catalysed by branched-chain amino acid aminotransferase: QF092_09640, QF092_12370, QF092_13515.
* 2-(4'-Methylthio)butylmalic acid <=> 3-(4'-Methylthio)butylmalic acid (R08628, EC 4.2.1.170). Catalysed by 3-isopropylmalate/(R)-2-methylmalate dehydratase large subunit: leuC.
* 2-(5'-Methylthio)pentylmalic acid <=> 3-(5'-Methylthio)pentylmalic acid (R08634, EC 4.2.1.170). Catalysed by 3-isopropylmalate/(R)-2-methylmalate dehydratase large subunit: leuC.
* 2-(6'-Methylthio)hexylmalic acid <=> 3-(6'-Methylthio)hexylmalic acid (R08641, EC 4.2.1.170). Catalysed by 3-isopropylmalate/(R)-2-methylmalate dehydratase large subunit: leuC.
* 2-(7'-Methylthio)heptylmalic acid <=> 3-(7'-Methylthio)heptylmalic acid (R08645, EC 4.2.1.170). Catalysed by 3-isopropylmalate/(R)-2-methylmalate dehydratase large subunit: leuC.

The pathway described above: 2-Oxocarboxylic acid metabolism - Fuscovulum ytuae
KEGG pathway fyt01210
Class: Pathway map

2-Oxocarboxylic acids, also called 2-oxo acids and alpha-keto acids, are the most elementary set of metabolites that includes pyruvate (2-oxopropanoate), 2-oxobutanoate, oxaloacetate (2-oxosuccinate) and 2-oxoglutarate. This diagram illustrates the architecture of chain extension and modification reaction modules for 2-oxocarboxylic acids. The chain extension module RM001 is a tricarboxylic pathway where acetyl-CoA derived carbon is used to extend the chain length by one. The chain modification modules RM002 (including RM032) and RM033, together with a reductive amination step (RC00006 or RC00036), generate basic and branched-chain amino acids, respectively. The modification module RM030 is used in the biosynthesis of glucosinolates, a class of plant secondary metabolites, for conversion to oxime followed by addition of thio-glucose moiety. Furthermore, the chain extension from 2-oxoadipate to 2-oxosuberate is followed by coenzyme B biosynthesis in methonogenic archaea.

[Modules complete in this genome]
* Valine/isoleucine biosynthesis, pyruvate => valine / 2-oxobutanoate => isoleucine (M00019)
* Ornithine biosynthesis, glutamate => ornithine (M00028)
* Citrate cycle, first carbon oxidation, oxaloacetate => 2-oxoglutarate (M00010)
* Citrate cycle, second carbon oxidation, 2-oxoglutarate => oxaloacetate (M00011)
* Leucine biosynthesis, 2-oxoisovalerate => 2-oxoisocaproate (M00432)
* Pyruvate oxidation, pyruvate => acetyl-CoA (M00307)

[Related pathways]
* Citrate cycle (TCA cycle); Arginine biosynthesis; Alanine, aspartate and glutamate metabolism; Glycine, serine and threonine metabolism; Cysteine and methionine metabolism; Valine, leucine and isoleucine biosynthesis; Lysine biosynthesis; Lysine degradation; Pyruvate metabolism; Propanoate metabolism; Methane metabolism
